Path2Models BMID000000142115: Glucosinolate biosynthesis
Organism: Pseudomonas stutzeri CCUG 29243
3 reactions and 3 genes.
The model assigns no subsystems; reactions are grouped by the KEGG pathway of their KEGG reaction, so a group may be only a fragment of its pathway. Arrows are two-way because the pipeline did not curate directions.

reaction | equation | compartment | EC | gene rule | PMID
L-Valine:2-oxoglutarate aminotransferase | 3-methyl-2-oxobutanoate + L-glutamate <=> L-valine zwitterion + 2-oxoglutarate | intracellular | 2.6.1.42, 2.6.1.6 | A458_02210 or A458_13455 or A458_17470 | -
L-Isoleucine:2-oxoglutarate aminotransferase | 2-oxoglutarate + L-isoleucine zwitterion <=> (S)-3-methyl-2-oxovalerate + L-glutamate | intracellular | 2.6.1.42, 2.6.1.67 | A458_02210 or A458_17470 | -
L-Leucine:2-oxoglutarate aminotransferase | 4-methyl-2-oxopentanoate + L-glutamate <=> L-leucine zwitterion + 2-oxoglutarate | intracellular | 2.6.1.42, 2.6.1.6, 2.6.1.67 | A458_02210 or A458_17470 | -

Genes: A458_02210, A458_13455, A458_17470